One subsystem of ecModel_batch (SysBioChalmers/EnzymeConstrained_humanModels), a genome-scale metabolic model of Homo sapiens: 55 reactions and 18 genes.

1. HMR_5267
   86 ATP + 172 H2O + mitoApo-[ACP] => 86 ADP + 3 alanine + arginine + asparagine + 13 aspartate + cysteine + 9 glutamate + 3 glutamine + 3 glycine + 100 H+ + histidine + 8 isoleucine + 10 leucine + 7 lysine + 5 methionine + 3 phenylalanine + 86 Pi + 5 proline + 3 serine + threonine + 4 tyrosine + 6 valine  (mitochondria)

2. (arm)
   405 ATP + 810 H2O + haptoglobin => pmet_HMR_5274  (lysosome)
   Genes: CTSA or LGMN or CTSZ or CTSH or CTSC or CTSD or NAPSA or CTSL or CTSV or CTSK or CTSS or CTSB or TPP1 or CTSW or CTSF or CTSO

3. (No1)
   1.5632e-07 prot_P10619 [extracellular] + pmet_HMR_5274 [lysosome] => 405 ADP [lysosome] + 30 alanine [lysosome] + 9 arginine [lysosome] + 21 asparagine [lysosome] + 25 aspartate [lysosome] + 12 cysteine [lysosome] + 25 glutamate [lysosome] + 17 glutamine [lysosome] + 31 glycine [lysosome] + 411 H+ [lysosome] + 13 histidine [lysosome] + 18 isoleucine [lysosome] + 31 leucine [lysosome] + 35 lysine [lysosome] + 5 methionine [lysosome] + 8 phenylalanine [lysosome] + 405 Pi [lysosome] + 21 proline [lysosome] + 18 serine [lysosome] + 22 threonine [lysosome] + 8 tryptophan [lysosome] + 21 tyrosine [lysosome] + 36 valine [lysosome]
   Genes: CTSA

4. (No2)
   pmet_HMR_5274 [lysosome] + 6.0386e-06 prot_Q99538 [extracellular] => 405 ADP [lysosome] + 30 alanine [lysosome] + 9 arginine [lysosome] + 21 asparagine [lysosome] + 25 aspartate [lysosome] + 12 cysteine [lysosome] + 25 glutamate [lysosome] + 17 glutamine [lysosome] + 31 glycine [lysosome] + 411 H+ [lysosome] + 13 histidine [lysosome] + 18 isoleucine [lysosome] + 31 leucine [lysosome] + 35 lysine [lysosome] + 5 methionine [lysosome] + 8 phenylalanine [lysosome] + 405 Pi [lysosome] + 21 proline [lysosome] + 18 serine [lysosome] + 22 threonine [lysosome] + 8 tryptophan [lysosome] + 21 tyrosine [lysosome] + 36 valine [lysosome]
   Genes: LGMN

5. (No3)
   pmet_HMR_5274 [lysosome] + 4.5687e-05 prot_Q9UBR2 [extracellular] => 405 ADP [lysosome] + 30 alanine [lysosome] + 9 arginine [lysosome] + 21 asparagine [lysosome] + 25 aspartate [lysosome] + 12 cysteine [lysosome] + 25 glutamate [lysosome] + 17 glutamine [lysosome] + 31 glycine [lysosome] + 411 H+ [lysosome] + 13 histidine [lysosome] + 18 isoleucine [lysosome] + 31 leucine [lysosome] + 35 lysine [lysosome] + 5 methionine [lysosome] + 8 phenylalanine [lysosome] + 405 Pi [lysosome] + 21 proline [lysosome] + 18 serine [lysosome] + 22 threonine [lysosome] + 8 tryptophan [lysosome] + 21 tyrosine [lysosome] + 36 valine [lysosome]
   Genes: CTSZ

6. (No4)
   pmet_HMR_5274 [lysosome] + 0.00010979 prot_P09668 [extracellular] => 405 ADP [lysosome] + 30 alanine [lysosome] + 9 arginine [lysosome] + 21 asparagine [lysosome] + 25 aspartate [lysosome] + 12 cysteine [lysosome] + 25 glutamate [lysosome] + 17 glutamine [lysosome] + 31 glycine [lysosome] + 411 H+ [lysosome] + 13 histidine [lysosome] + 18 isoleucine [lysosome] + 31 leucine [lysosome] + 35 lysine [lysosome] + 5 methionine [lysosome] + 8 phenylalanine [lysosome] + 405 Pi [lysosome] + 21 proline [lysosome] + 18 serine [lysosome] + 22 threonine [lysosome] + 8 tryptophan [lysosome] + 21 tyrosine [lysosome] + 36 valine [lysosome]
   Genes: CTSH

7. (No5)
   pmet_HMR_5274 [lysosome] + 9.4805e-07 prot_P53634 [extracellular] => 405 ADP [lysosome] + 30 alanine [lysosome] + 9 arginine [lysosome] + 21 asparagine [lysosome] + 25 aspartate [lysosome] + 12 cysteine [lysosome] + 25 glutamate [lysosome] + 17 glutamine [lysosome] + 31 glycine [lysosome] + 411 H+ [lysosome] + 13 histidine [lysosome] + 18 isoleucine [lysosome] + 31 leucine [lysosome] + 35 lysine [lysosome] + 5 methionine [lysosome] + 8 phenylalanine [lysosome] + 405 Pi [lysosome] + 21 proline [lysosome] + 18 serine [lysosome] + 22 threonine [lysosome] + 8 tryptophan [lysosome] + 21 tyrosine [lysosome] + 36 valine [lysosome]
   Genes: CTSC

8. (No6)
   pmet_HMR_5274 [lysosome] + 8.8464e-06 prot_P07339 [extracellular] => 405 ADP [lysosome] + 30 alanine [lysosome] + 9 arginine [lysosome] + 21 asparagine [lysosome] + 25 aspartate [lysosome] + 12 cysteine [lysosome] + 25 glutamate [lysosome] + 17 glutamine [lysosome] + 31 glycine [lysosome] + 411 H+ [lysosome] + 13 histidine [lysosome] + 18 isoleucine [lysosome] + 31 leucine [lysosome] + 35 lysine [lysosome] + 5 methionine [lysosome] + 8 phenylalanine [lysosome] + 405 Pi [lysosome] + 21 proline [lysosome] + 18 serine [lysosome] + 22 threonine [lysosome] + 8 tryptophan [lysosome] + 21 tyrosine [lysosome] + 36 valine [lysosome]
   Genes: CTSD

9. (No7)
   pmet_HMR_5274 [lysosome] + 7.716e-07 prot_O96009 [extracellular] => 405 ADP [lysosome] + 30 alanine [lysosome] + 9 arginine [lysosome] + 21 asparagine [lysosome] + 25 aspartate [lysosome] + 12 cysteine [lysosome] + 25 glutamate [lysosome] + 17 glutamine [lysosome] + 31 glycine [lysosome] + 411 H+ [lysosome] + 13 histidine [lysosome] + 18 isoleucine [lysosome] + 31 leucine [lysosome] + 35 lysine [lysosome] + 5 methionine [lysosome] + 8 phenylalanine [lysosome] + 405 Pi [lysosome] + 21 proline [lysosome] + 18 serine [lysosome] + 22 threonine [lysosome] + 8 tryptophan [lysosome] + 21 tyrosine [lysosome] + 36 valine [lysosome]
   Genes: NAPSA

10. (No8)
   pmet_HMR_5274 [lysosome] + 5.5556e-06 prot_P07711 [extracellular] => 405 ADP [lysosome] + 30 alanine [lysosome] + 9 arginine [lysosome] + 21 asparagine [lysosome] + 25 aspartate [lysosome] + 12 cysteine [lysosome] + 25 glutamate [lysosome] + 17 glutamine [lysosome] + 31 glycine [lysosome] + 411 H+ [lysosome] + 13 histidine [lysosome] + 18 isoleucine [lysosome] + 31 leucine [lysosome] + 35 lysine [lysosome] + 5 methionine [lysosome] + 8 phenylalanine [lysosome] + 405 Pi [lysosome] + 21 proline [lysosome] + 18 serine [lysosome] + 22 threonine [lysosome] + 8 tryptophan [lysosome] + 21 tyrosine [lysosome] + 36 valine [lysosome]
   Genes: CTSL

11. (No9)
   pmet_HMR_5274 [lysosome] + 1.7806e-06 prot_O60911 [extracellular] => 405 ADP [lysosome] + 30 alanine [lysosome] + 9 arginine [lysosome] + 21 asparagine [lysosome] + 25 aspartate [lysosome] + 12 cysteine [lysosome] + 25 glutamate [lysosome] + 17 glutamine [lysosome] + 31 glycine [lysosome] + 411 H+ [lysosome] + 13 histidine [lysosome] + 18 isoleucine [lysosome] + 31 leucine [lysosome] + 35 lysine [lysosome] + 5 methionine [lysosome] + 8 phenylalanine [lysosome] + 405 Pi [lysosome] + 21 proline [lysosome] + 18 serine [lysosome] + 22 threonine [lysosome] + 8 tryptophan [lysosome] + 21 tyrosine [lysosome] + 36 valine [lysosome]
   Genes: CTSV

12. (No10)
   pmet_HMR_5274 [lysosome] + 3.0525e-06 prot_P43235 [extracellular] => 405 ADP [lysosome] + 30 alanine [lysosome] + 9 arginine [lysosome] + 21 asparagine [lysosome] + 25 aspartate [lysosome] + 12 cysteine [lysosome] + 25 glutamate [lysosome] + 17 glutamine [lysosome] + 31 glycine [lysosome] + 411 H+ [lysosome] + 13 histidine [lysosome] + 18 isoleucine [lysosome] + 31 leucine [lysosome] + 35 lysine [lysosome] + 5 methionine [lysosome] + 8 phenylalanine [lysosome] + 405 Pi [lysosome] + 21 proline [lysosome] + 18 serine [lysosome] + 22 threonine [lysosome] + 8 tryptophan [lysosome] + 21 tyrosine [lysosome] + 36 valine [lysosome]
   Genes: CTSK

13. (No11)
   pmet_HMR_5274 [lysosome] + 6.3131e-06 prot_P25774 [extracellular] => 405 ADP [lysosome] + 30 alanine [lysosome] + 9 arginine [lysosome] + 21 asparagine [lysosome] + 25 aspartate [lysosome] + 12 cysteine [lysosome] + 25 glutamate [lysosome] + 17 glutamine [lysosome] + 31 glycine [lysosome] + 411 H+ [lysosome] + 13 histidine [lysosome] + 18 isoleucine [lysosome] + 31 leucine [lysosome] + 35 lysine [lysosome] + 5 methionine [lysosome] + 8 phenylalanine [lysosome] + 405 Pi [lysosome] + 21 proline [lysosome] + 18 serine [lysosome] + 22 threonine [lysosome] + 8 tryptophan [lysosome] + 21 tyrosine [lysosome] + 36 valine [lysosome]
   Genes: CTSS

14. (No12)
   pmet_HMR_5274 [lysosome] + 7.6313e-07 prot_P07858 [extracellular] => 405 ADP [lysosome] + 30 alanine [lysosome] + 9 arginine [lysosome] + 21 asparagine [lysosome] + 25 aspartate [lysosome] + 12 cysteine [lysosome] + 25 glutamate [lysosome] + 17 glutamine [lysosome] + 31 glycine [lysosome] + 411 H+ [lysosome] + 13 histidine [lysosome] + 18 isoleucine [lysosome] + 31 leucine [lysosome] + 35 lysine [lysosome] + 5 methionine [lysosome] + 8 phenylalanine [lysosome] + 405 Pi [lysosome] + 21 proline [lysosome] + 18 serine [lysosome] + 22 threonine [lysosome] + 8 tryptophan [lysosome] + 21 tyrosine [lysosome] + 36 valine [lysosome]
   Genes: CTSB

15. (No13)
   pmet_HMR_5274 [lysosome] + 6.6677e-06 prot_O14773 [extracellular] => 405 ADP [lysosome] + 30 alanine [lysosome] + 9 arginine [lysosome] + 21 asparagine [lysosome] + 25 aspartate [lysosome] + 12 cysteine [lysosome] + 25 glutamate [lysosome] + 17 glutamine [lysosome] + 31 glycine [lysosome] + 411 H+ [lysosome] + 13 histidine [lysosome] + 18 isoleucine [lysosome] + 31 leucine [lysosome] + 35 lysine [lysosome] + 5 methionine [lysosome] + 8 phenylalanine [lysosome] + 405 Pi [lysosome] + 21 proline [lysosome] + 18 serine [lysosome] + 22 threonine [lysosome] + 8 tryptophan [lysosome] + 21 tyrosine [lysosome] + 36 valine [lysosome]
   Genes: TPP1

16. (No14)
   pmet_HMR_5274 [lysosome] + 7.6313e-07 prot_P56202 [extracellular] => 405 ADP [lysosome] + 30 alanine [lysosome] + 9 arginine [lysosome] + 21 asparagine [lysosome] + 25 aspartate [lysosome] + 12 cysteine [lysosome] + 25 glutamate [lysosome] + 17 glutamine [lysosome] + 31 glycine [lysosome] + 411 H+ [lysosome] + 13 histidine [lysosome] + 18 isoleucine [lysosome] + 31 leucine [lysosome] + 35 lysine [lysosome] + 5 methionine [lysosome] + 8 phenylalanine [lysosome] + 405 Pi [lysosome] + 21 proline [lysosome] + 18 serine [lysosome] + 22 threonine [lysosome] + 8 tryptophan [lysosome] + 21 tyrosine [lysosome] + 36 valine [lysosome]
   Genes: CTSW

17. (No15)
   pmet_HMR_5274 [lysosome] + 9.5785e-05 prot_Q9UBX1 [extracellular] => 405 ADP [lysosome] + 30 alanine [lysosome] + 9 arginine [lysosome] + 21 asparagine [lysosome] + 25 aspartate [lysosome] + 12 cysteine [lysosome] + 25 glutamate [lysosome] + 17 glutamine [lysosome] + 31 glycine [lysosome] + 411 H+ [lysosome] + 13 histidine [lysosome] + 18 isoleucine [lysosome] + 31 leucine [lysosome] + 35 lysine [lysosome] + 5 methionine [lysosome] + 8 phenylalanine [lysosome] + 405 Pi [lysosome] + 21 proline [lysosome] + 18 serine [lysosome] + 22 threonine [lysosome] + 8 tryptophan [lysosome] + 21 tyrosine [lysosome] + 36 valine [lysosome]
   Genes: CTSF

18. (No16)
   pmet_HMR_5274 [lysosome] + 7.6313e-07 prot_P43234 [extracellular] => 405 ADP [lysosome] + 30 alanine [lysosome] + 9 arginine [lysosome] + 21 asparagine [lysosome] + 25 aspartate [lysosome] + 12 cysteine [lysosome] + 25 glutamate [lysosome] + 17 glutamine [lysosome] + 31 glycine [lysosome] + 411 H+ [lysosome] + 13 histidine [lysosome] + 18 isoleucine [lysosome] + 31 leucine [lysosome] + 35 lysine [lysosome] + 5 methionine [lysosome] + 8 phenylalanine [lysosome] + 405 Pi [lysosome] + 21 proline [lysosome] + 18 serine [lysosome] + 22 threonine [lysosome] + 8 tryptophan [lysosome] + 21 tyrosine [lysosome] + 36 valine [lysosome]
   Genes: CTSO

19. (arm)
   apoE + 316 ATP + 632 H2O => pmet_HMR_5282  (lysosome)
   Genes: CTSA or LGMN or CTSZ or CTSH or CTSC or CTSD or NAPSA or CTSL or CTSV or CTSK or CTSS or CTSB or TPP1 or CTSW or CTSF or CTSO

20. (No1)
   1.5632e-07 prot_P10619 [extracellular] + pmet_HMR_5282 [lysosome] => 316 ADP [lysosome] + 39 alanine [lysosome] + 34 arginine [lysosome] + asparagine [lysosome] + 11 aspartate [lysosome] + 2 cysteine [lysosome] + 40 glutamate [lysosome] + 32 glutamine [lysosome] + 18 glycine [lysosome] + 320 H+ [lysosome] + 2 histidine [lysosome] + 2 isoleucine [lysosome] + 41 leucine [lysosome] + 13 lysine [lysosome] + 8 methionine [lysosome] + 4 phenylalanine [lysosome] + 316 Pi [lysosome] + 8 proline [lysosome] + 14 serine [lysosome] + 12 threonine [lysosome] + 8 tryptophan [lysosome] + 4 tyrosine [lysosome] + 24 valine [lysosome]
   Genes: CTSA

21. (No2)
   6.0386e-06 prot_Q99538 [extracellular] + pmet_HMR_5282 [lysosome] => 316 ADP [lysosome] + 39 alanine [lysosome] + 34 arginine [lysosome] + asparagine [lysosome] + 11 aspartate [lysosome] + 2 cysteine [lysosome] + 40 glutamate [lysosome] + 32 glutamine [lysosome] + 18 glycine [lysosome] + 320 H+ [lysosome] + 2 histidine [lysosome] + 2 isoleucine [lysosome] + 41 leucine [lysosome] + 13 lysine [lysosome] + 8 methionine [lysosome] + 4 phenylalanine [lysosome] + 316 Pi [lysosome] + 8 proline [lysosome] + 14 serine [lysosome] + 12 threonine [lysosome] + 8 tryptophan [lysosome] + 4 tyrosine [lysosome] + 24 valine [lysosome]
   Genes: LGMN

22. (No3)
   4.5687e-05 prot_Q9UBR2 [extracellular] + pmet_HMR_5282 [lysosome] => 316 ADP [lysosome] + 39 alanine [lysosome] + 34 arginine [lysosome] + asparagine [lysosome] + 11 aspartate [lysosome] + 2 cysteine [lysosome] + 40 glutamate [lysosome] + 32 glutamine [lysosome] + 18 glycine [lysosome] + 320 H+ [lysosome] + 2 histidine [lysosome] + 2 isoleucine [lysosome] + 41 leucine [lysosome] + 13 lysine [lysosome] + 8 methionine [lysosome] + 4 phenylalanine [lysosome] + 316 Pi [lysosome] + 8 proline [lysosome] + 14 serine [lysosome] + 12 threonine [lysosome] + 8 tryptophan [lysosome] + 4 tyrosine [lysosome] + 24 valine [lysosome]
   Genes: CTSZ

23. (No4)
   0.00010979 prot_P09668 [extracellular] + pmet_HMR_5282 [lysosome] => 316 ADP [lysosome] + 39 alanine [lysosome] + 34 arginine [lysosome] + asparagine [lysosome] + 11 aspartate [lysosome] + 2 cysteine [lysosome] + 40 glutamate [lysosome] + 32 glutamine [lysosome] + 18 glycine [lysosome] + 320 H+ [lysosome] + 2 histidine [lysosome] + 2 isoleucine [lysosome] + 41 leucine [lysosome] + 13 lysine [lysosome] + 8 methionine [lysosome] + 4 phenylalanine [lysosome] + 316 Pi [lysosome] + 8 proline [lysosome] + 14 serine [lysosome] + 12 threonine [lysosome] + 8 tryptophan [lysosome] + 4 tyrosine [lysosome] + 24 valine [lysosome]
   Genes: CTSH

24. (No5)
   9.4805e-07 prot_P53634 [extracellular] + pmet_HMR_5282 [lysosome] => 316 ADP [lysosome] + 39 alanine [lysosome] + 34 arginine [lysosome] + asparagine [lysosome] + 11 aspartate [lysosome] + 2 cysteine [lysosome] + 40 glutamate [lysosome] + 32 glutamine [lysosome] + 18 glycine [lysosome] + 320 H+ [lysosome] + 2 histidine [lysosome] + 2 isoleucine [lysosome] + 41 leucine [lysosome] + 13 lysine [lysosome] + 8 methionine [lysosome] + 4 phenylalanine [lysosome] + 316 Pi [lysosome] + 8 proline [lysosome] + 14 serine [lysosome] + 12 threonine [lysosome] + 8 tryptophan [lysosome] + 4 tyrosine [lysosome] + 24 valine [lysosome]
   Genes: CTSC

25. (No6)
   8.8464e-06 prot_P07339 [extracellular] + pmet_HMR_5282 [lysosome] => 316 ADP [lysosome] + 39 alanine [lysosome] + 34 arginine [lysosome] + asparagine [lysosome] + 11 aspartate [lysosome] + 2 cysteine [lysosome] + 40 glutamate [lysosome] + 32 glutamine [lysosome] + 18 glycine [lysosome] + 320 H+ [lysosome] + 2 histidine [lysosome] + 2 isoleucine [lysosome] + 41 leucine [lysosome] + 13 lysine [lysosome] + 8 methionine [lysosome] + 4 phenylalanine [lysosome] + 316 Pi [lysosome] + 8 proline [lysosome] + 14 serine [lysosome] + 12 threonine [lysosome] + 8 tryptophan [lysosome] + 4 tyrosine [lysosome] + 24 valine [lysosome]
   Genes: CTSD

26. (No7)
   7.716e-07 prot_O96009 [extracellular] + pmet_HMR_5282 [lysosome] => 316 ADP [lysosome] + 39 alanine [lysosome] + 34 arginine [lysosome] + asparagine [lysosome] + 11 aspartate [lysosome] + 2 cysteine [lysosome] + 40 glutamate [lysosome] + 32 glutamine [lysosome] + 18 glycine [lysosome] + 320 H+ [lysosome] + 2 histidine [lysosome] + 2 isoleucine [lysosome] + 41 leucine [lysosome] + 13 lysine [lysosome] + 8 methionine [lysosome] + 4 phenylalanine [lysosome] + 316 Pi [lysosome] + 8 proline [lysosome] + 14 serine [lysosome] + 12 threonine [lysosome] + 8 tryptophan [lysosome] + 4 tyrosine [lysosome] + 24 valine [lysosome]
   Genes: NAPSA

27. (No8)
   5.5556e-06 prot_P07711 [extracellular] + pmet_HMR_5282 [lysosome] => 316 ADP [lysosome] + 39 alanine [lysosome] + 34 arginine [lysosome] + asparagine [lysosome] + 11 aspartate [lysosome] + 2 cysteine [lysosome] + 40 glutamate [lysosome] + 32 glutamine [lysosome] + 18 glycine [lysosome] + 320 H+ [lysosome] + 2 histidine [lysosome] + 2 isoleucine [lysosome] + 41 leucine [lysosome] + 13 lysine [lysosome] + 8 methionine [lysosome] + 4 phenylalanine [lysosome] + 316 Pi [lysosome] + 8 proline [lysosome] + 14 serine [lysosome] + 12 threonine [lysosome] + 8 tryptophan [lysosome] + 4 tyrosine [lysosome] + 24 valine [lysosome]
   Genes: CTSL

28. (No9)
   1.7806e-06 prot_O60911 [extracellular] + pmet_HMR_5282 [lysosome] => 316 ADP [lysosome] + 39 alanine [lysosome] + 34 arginine [lysosome] + asparagine [lysosome] + 11 aspartate [lysosome] + 2 cysteine [lysosome] + 40 glutamate [lysosome] + 32 glutamine [lysosome] + 18 glycine [lysosome] + 320 H+ [lysosome] + 2 histidine [lysosome] + 2 isoleucine [lysosome] + 41 leucine [lysosome] + 13 lysine [lysosome] + 8 methionine [lysosome] + 4 phenylalanine [lysosome] + 316 Pi [lysosome] + 8 proline [lysosome] + 14 serine [lysosome] + 12 threonine [lysosome] + 8 tryptophan [lysosome] + 4 tyrosine [lysosome] + 24 valine [lysosome]
   Genes: CTSV

29. (No10)
   3.0525e-06 prot_P43235 [extracellular] + pmet_HMR_5282 [lysosome] => 316 ADP [lysosome] + 39 alanine [lysosome] + 34 arginine [lysosome] + asparagine [lysosome] + 11 aspartate [lysosome] + 2 cysteine [lysosome] + 40 glutamate [lysosome] + 32 glutamine [lysosome] + 18 glycine [lysosome] + 320 H+ [lysosome] + 2 histidine [lysosome] + 2 isoleucine [lysosome] + 41 leucine [lysosome] + 13 lysine [lysosome] + 8 methionine [lysosome] + 4 phenylalanine [lysosome] + 316 Pi [lysosome] + 8 proline [lysosome] + 14 serine [lysosome] + 12 threonine [lysosome] + 8 tryptophan [lysosome] + 4 tyrosine [lysosome] + 24 valine [lysosome]
   Genes: CTSK

30. (No11)
   6.3131e-06 prot_P25774 [extracellular] + pmet_HMR_5282 [lysosome] => 316 ADP [lysosome] + 39 alanine [lysosome] + 34 arginine [lysosome] + asparagine [lysosome] + 11 aspartate [lysosome] + 2 cysteine [lysosome] + 40 glutamate [lysosome] + 32 glutamine [lysosome] + 18 glycine [lysosome] + 320 H+ [lysosome] + 2 histidine [lysosome] + 2 isoleucine [lysosome] + 41 leucine [lysosome] + 13 lysine [lysosome] + 8 methionine [lysosome] + 4 phenylalanine [lysosome] + 316 Pi [lysosome] + 8 proline [lysosome] + 14 serine [lysosome] + 12 threonine [lysosome] + 8 tryptophan [lysosome] + 4 tyrosine [lysosome] + 24 valine [lysosome]
   Genes: CTSS

31. (No12)
   7.6313e-07 prot_P07858 [extracellular] + pmet_HMR_5282 [lysosome] => 316 ADP [lysosome] + 39 alanine [lysosome] + 34 arginine [lysosome] + asparagine [lysosome] + 11 aspartate [lysosome] + 2 cysteine [lysosome] + 40 glutamate [lysosome] + 32 glutamine [lysosome] + 18 glycine [lysosome] + 320 H+ [lysosome] + 2 histidine [lysosome] + 2 isoleucine [lysosome] + 41 leucine [lysosome] + 13 lysine [lysosome] + 8 methionine [lysosome] + 4 phenylalanine [lysosome] + 316 Pi [lysosome] + 8 proline [lysosome] + 14 serine [lysosome] + 12 threonine [lysosome] + 8 tryptophan [lysosome] + 4 tyrosine [lysosome] + 24 valine [lysosome]
   Genes: CTSB

32. (No13)
   6.6677e-06 prot_O14773 [extracellular] + pmet_HMR_5282 [lysosome] => 316 ADP [lysosome] + 39 alanine [lysosome] + 34 arginine [lysosome] + asparagine [lysosome] + 11 aspartate [lysosome] + 2 cysteine [lysosome] + 40 glutamate [lysosome] + 32 glutamine [lysosome] + 18 glycine [lysosome] + 320 H+ [lysosome] + 2 histidine [lysosome] + 2 isoleucine [lysosome] + 41 leucine [lysosome] + 13 lysine [lysosome] + 8 methionine [lysosome] + 4 phenylalanine [lysosome] + 316 Pi [lysosome] + 8 proline [lysosome] + 14 serine [lysosome] + 12 threonine [lysosome] + 8 tryptophan [lysosome] + 4 tyrosine [lysosome] + 24 valine [lysosome]
   Genes: TPP1

33. (No14)
   7.6313e-07 prot_P56202 [extracellular] + pmet_HMR_5282 [lysosome] => 316 ADP [lysosome] + 39 alanine [lysosome] + 34 arginine [lysosome] + asparagine [lysosome] + 11 aspartate [lysosome] + 2 cysteine [lysosome] + 40 glutamate [lysosome] + 32 glutamine [lysosome] + 18 glycine [lysosome] + 320 H+ [lysosome] + 2 histidine [lysosome] + 2 isoleucine [lysosome] + 41 leucine [lysosome] + 13 lysine [lysosome] + 8 methionine [lysosome] + 4 phenylalanine [lysosome] + 316 Pi [lysosome] + 8 proline [lysosome] + 14 serine [lysosome] + 12 threonine [lysosome] + 8 tryptophan [lysosome] + 4 tyrosine [lysosome] + 24 valine [lysosome]
   Genes: CTSW

34. (No15)
   9.5785e-05 prot_Q9UBX1 [extracellular] + pmet_HMR_5282 [lysosome] => 316 ADP [lysosome] + 39 alanine [lysosome] + 34 arginine [lysosome] + asparagine [lysosome] + 11 aspartate [lysosome] + 2 cysteine [lysosome] + 40 glutamate [lysosome] + 32 glutamine [lysosome] + 18 glycine [lysosome] + 320 H+ [lysosome] + 2 histidine [lysosome] + 2 isoleucine [lysosome] + 41 leucine [lysosome] + 13 lysine [lysosome] + 8 methionine [lysosome] + 4 phenylalanine [lysosome] + 316 Pi [lysosome] + 8 proline [lysosome] + 14 serine [lysosome] + 12 threonine [lysosome] + 8 tryptophan [lysosome] + 4 tyrosine [lysosome] + 24 valine [lysosome]
   Genes: CTSF

35. (No16)
   7.6313e-07 prot_P43234 [extracellular] + pmet_HMR_5282 [lysosome] => 316 ADP [lysosome] + 39 alanine [lysosome] + 34 arginine [lysosome] + asparagine [lysosome] + 11 aspartate [lysosome] + 2 cysteine [lysosome] + 40 glutamate [lysosome] + 32 glutamine [lysosome] + 18 glycine [lysosome] + 320 H+ [lysosome] + 2 histidine [lysosome] + 2 isoleucine [lysosome] + 41 leucine [lysosome] + 13 lysine [lysosome] + 8 methionine [lysosome] + 4 phenylalanine [lysosome] + 316 Pi [lysosome] + 8 proline [lysosome] + 14 serine [lysosome] + 12 threonine [lysosome] + 8 tryptophan [lysosome] + 4 tyrosine [lysosome] + 24 valine [lysosome]
   Genes: CTSO

36. (arm)
   apoA1 + 266 ATP + 532 H2O => pmet_HMR_5284  (lysosome)
   Genes: CTSA or LGMN or CTSZ or CTSH or CTSC or CTSD or NAPSA or CTSL or CTSV or CTSK or CTSS or CTSB or TPP1 or CTSW or CTSF or CTSO

37. (No1)
   1.5632e-07 prot_P10619 [extracellular] + pmet_HMR_5284 [lysosome] => 266 ADP [lysosome] + 23 alanine [lysosome] + 17 arginine [lysosome] + 5 asparagine [lysosome] + 16 aspartate [lysosome] + 30 glutamate [lysosome] + 19 glutamine [lysosome] + 11 glycine [lysosome] + 273 H+ [lysosome] + 6 histidine [lysosome] + 41 leucine [lysosome] + 22 lysine [lysosome] + 4 methionine [lysosome] + 8 phenylalanine [lysosome] + 266 Pi [lysosome] + 10 proline [lysosome] + 16 serine [lysosome] + 12 threonine [lysosome] + 5 tryptophan [lysosome] + 7 tyrosine [lysosome] + 15 valine [lysosome]
   Genes: CTSA

38. (No2)
   6.0386e-06 prot_Q99538 [extracellular] + pmet_HMR_5284 [lysosome] => 266 ADP [lysosome] + 23 alanine [lysosome] + 17 arginine [lysosome] + 5 asparagine [lysosome] + 16 aspartate [lysosome] + 30 glutamate [lysosome] + 19 glutamine [lysosome] + 11 glycine [lysosome] + 273 H+ [lysosome] + 6 histidine [lysosome] + 41 leucine [lysosome] + 22 lysine [lysosome] + 4 methionine [lysosome] + 8 phenylalanine [lysosome] + 266 Pi [lysosome] + 10 proline [lysosome] + 16 serine [lysosome] + 12 threonine [lysosome] + 5 tryptophan [lysosome] + 7 tyrosine [lysosome] + 15 valine [lysosome]
   Genes: LGMN

39. (No3)
   4.5687e-05 prot_Q9UBR2 [extracellular] + pmet_HMR_5284 [lysosome] => 266 ADP [lysosome] + 23 alanine [lysosome] + 17 arginine [lysosome] + 5 asparagine [lysosome] + 16 aspartate [lysosome] + 30 glutamate [lysosome] + 19 glutamine [lysosome] + 11 glycine [lysosome] + 273 H+ [lysosome] + 6 histidine [lysosome] + 41 leucine [lysosome] + 22 lysine [lysosome] + 4 methionine [lysosome] + 8 phenylalanine [lysosome] + 266 Pi [lysosome] + 10 proline [lysosome] + 16 serine [lysosome] + 12 threonine [lysosome] + 5 tryptophan [lysosome] + 7 tyrosine [lysosome] + 15 valine [lysosome]
   Genes: CTSZ

40. (No4)
   0.00010979 prot_P09668 [extracellular] + pmet_HMR_5284 [lysosome] => 266 ADP [lysosome] + 23 alanine [lysosome] + 17 arginine [lysosome] + 5 asparagine [lysosome] + 16 aspartate [lysosome] + 30 glutamate [lysosome] + 19 glutamine [lysosome] + 11 glycine [lysosome] + 273 H+ [lysosome] + 6 histidine [lysosome] + 41 leucine [lysosome] + 22 lysine [lysosome] + 4 methionine [lysosome] + 8 phenylalanine [lysosome] + 266 Pi [lysosome] + 10 proline [lysosome] + 16 serine [lysosome] + 12 threonine [lysosome] + 5 tryptophan [lysosome] + 7 tyrosine [lysosome] + 15 valine [lysosome]
   Genes: CTSH

41. (No5)
   9.4805e-07 prot_P53634 [extracellular] + pmet_HMR_5284 [lysosome] => 266 ADP [lysosome] + 23 alanine [lysosome] + 17 arginine [lysosome] + 5 asparagine [lysosome] + 16 aspartate [lysosome] + 30 glutamate [lysosome] + 19 glutamine [lysosome] + 11 glycine [lysosome] + 273 H+ [lysosome] + 6 histidine [lysosome] + 41 leucine [lysosome] + 22 lysine [lysosome] + 4 methionine [lysosome] + 8 phenylalanine [lysosome] + 266 Pi [lysosome] + 10 proline [lysosome] + 16 serine [lysosome] + 12 threonine [lysosome] + 5 tryptophan [lysosome] + 7 tyrosine [lysosome] + 15 valine [lysosome]
   Genes: CTSC

42. (No6)
   8.8464e-06 prot_P07339 [extracellular] + pmet_HMR_5284 [lysosome] => 266 ADP [lysosome] + 23 alanine [lysosome] + 17 arginine [lysosome] + 5 asparagine [lysosome] + 16 aspartate [lysosome] + 30 glutamate [lysosome] + 19 glutamine [lysosome] + 11 glycine [lysosome] + 273 H+ [lysosome] + 6 histidine [lysosome] + 41 leucine [lysosome] + 22 lysine [lysosome] + 4 methionine [lysosome] + 8 phenylalanine [lysosome] + 266 Pi [lysosome] + 10 proline [lysosome] + 16 serine [lysosome] + 12 threonine [lysosome] + 5 tryptophan [lysosome] + 7 tyrosine [lysosome] + 15 valine [lysosome]
   Genes: CTSD

43. (No7)
   7.716e-07 prot_O96009 [extracellular] + pmet_HMR_5284 [lysosome] => 266 ADP [lysosome] + 23 alanine [lysosome] + 17 arginine [lysosome] + 5 asparagine [lysosome] + 16 aspartate [lysosome] + 30 glutamate [lysosome] + 19 glutamine [lysosome] + 11 glycine [lysosome] + 273 H+ [lysosome] + 6 histidine [lysosome] + 41 leucine [lysosome] + 22 lysine [lysosome] + 4 methionine [lysosome] + 8 phenylalanine [lysosome] + 266 Pi [lysosome] + 10 proline [lysosome] + 16 serine [lysosome] + 12 threonine [lysosome] + 5 tryptophan [lysosome] + 7 tyrosine [lysosome] + 15 valine [lysosome]
   Genes: NAPSA

44. (No8)
   5.5556e-06 prot_P07711 [extracellular] + pmet_HMR_5284 [lysosome] => 266 ADP [lysosome] + 23 alanine [lysosome] + 17 arginine [lysosome] + 5 asparagine [lysosome] + 16 aspartate [lysosome] + 30 glutamate [lysosome] + 19 glutamine [lysosome] + 11 glycine [lysosome] + 273 H+ [lysosome] + 6 histidine [lysosome] + 41 leucine [lysosome] + 22 lysine [lysosome] + 4 methionine [lysosome] + 8 phenylalanine [lysosome] + 266 Pi [lysosome] + 10 proline [lysosome] + 16 serine [lysosome] + 12 threonine [lysosome] + 5 tryptophan [lysosome] + 7 tyrosine [lysosome] + 15 valine [lysosome]
   Genes: CTSL

45. (No9)
   1.7806e-06 prot_O60911 [extracellular] + pmet_HMR_5284 [lysosome] => 266 ADP [lysosome] + 23 alanine [lysosome] + 17 arginine [lysosome] + 5 asparagine [lysosome] + 16 aspartate [lysosome] + 30 glutamate [lysosome] + 19 glutamine [lysosome] + 11 glycine [lysosome] + 273 H+ [lysosome] + 6 histidine [lysosome] + 41 leucine [lysosome] + 22 lysine [lysosome] + 4 methionine [lysosome] + 8 phenylalanine [lysosome] + 266 Pi [lysosome] + 10 proline [lysosome] + 16 serine [lysosome] + 12 threonine [lysosome] + 5 tryptophan [lysosome] + 7 tyrosine [lysosome] + 15 valine [lysosome]
   Genes: CTSV

46. (No10)
   3.0525e-06 prot_P43235 [extracellular] + pmet_HMR_5284 [lysosome] => 266 ADP [lysosome] + 23 alanine [lysosome] + 17 arginine [lysosome] + 5 asparagine [lysosome] + 16 aspartate [lysosome] + 30 glutamate [lysosome] + 19 glutamine [lysosome] + 11 glycine [lysosome] + 273 H+ [lysosome] + 6 histidine [lysosome] + 41 leucine [lysosome] + 22 lysine [lysosome] + 4 methionine [lysosome] + 8 phenylalanine [lysosome] + 266 Pi [lysosome] + 10 proline [lysosome] + 16 serine [lysosome] + 12 threonine [lysosome] + 5 tryptophan [lysosome] + 7 tyrosine [lysosome] + 15 valine [lysosome]
   Genes: CTSK

47. (No11)
   6.3131e-06 prot_P25774 [extracellular] + pmet_HMR_5284 [lysosome] => 266 ADP [lysosome] + 23 alanine [lysosome] + 17 arginine [lysosome] + 5 asparagine [lysosome] + 16 aspartate [lysosome] + 30 glutamate [lysosome] + 19 glutamine [lysosome] + 11 glycine [lysosome] + 273 H+ [lysosome] + 6 histidine [lysosome] + 41 leucine [lysosome] + 22 lysine [lysosome] + 4 methionine [lysosome] + 8 phenylalanine [lysosome] + 266 Pi [lysosome] + 10 proline [lysosome] + 16 serine [lysosome] + 12 threonine [lysosome] + 5 tryptophan [lysosome] + 7 tyrosine [lysosome] + 15 valine [lysosome]
   Genes: CTSS

48. (No12)
   7.6313e-07 prot_P07858 [extracellular] + pmet_HMR_5284 [lysosome] => 266 ADP [lysosome] + 23 alanine [lysosome] + 17 arginine [lysosome] + 5 asparagine [lysosome] + 16 aspartate [lysosome] + 30 glutamate [lysosome] + 19 glutamine [lysosome] + 11 glycine [lysosome] + 273 H+ [lysosome] + 6 histidine [lysosome] + 41 leucine [lysosome] + 22 lysine [lysosome] + 4 methionine [lysosome] + 8 phenylalanine [lysosome] + 266 Pi [lysosome] + 10 proline [lysosome] + 16 serine [lysosome] + 12 threonine [lysosome] + 5 tryptophan [lysosome] + 7 tyrosine [lysosome] + 15 valine [lysosome]
   Genes: CTSB

49. (No13)
   6.6677e-06 prot_O14773 [extracellular] + pmet_HMR_5284 [lysosome] => 266 ADP [lysosome] + 23 alanine [lysosome] + 17 arginine [lysosome] + 5 asparagine [lysosome] + 16 aspartate [lysosome] + 30 glutamate [lysosome] + 19 glutamine [lysosome] + 11 glycine [lysosome] + 273 H+ [lysosome] + 6 histidine [lysosome] + 41 leucine [lysosome] + 22 lysine [lysosome] + 4 methionine [lysosome] + 8 phenylalanine [lysosome] + 266 Pi [lysosome] + 10 proline [lysosome] + 16 serine [lysosome] + 12 threonine [lysosome] + 5 tryptophan [lysosome] + 7 tyrosine [lysosome] + 15 valine [lysosome]
   Genes: TPP1

50. (No14)
   7.6313e-07 prot_P56202 [extracellular] + pmet_HMR_5284 [lysosome] => 266 ADP [lysosome] + 23 alanine [lysosome] + 17 arginine [lysosome] + 5 asparagine [lysosome] + 16 aspartate [lysosome] + 30 glutamate [lysosome] + 19 glutamine [lysosome] + 11 glycine [lysosome] + 273 H+ [lysosome] + 6 histidine [lysosome] + 41 leucine [lysosome] + 22 lysine [lysosome] + 4 methionine [lysosome] + 8 phenylalanine [lysosome] + 266 Pi [lysosome] + 10 proline [lysosome] + 16 serine [lysosome] + 12 threonine [lysosome] + 5 tryptophan [lysosome] + 7 tyrosine [lysosome] + 15 valine [lysosome]
   Genes: CTSW

51. (No15)
   9.5785e-05 prot_Q9UBX1 [extracellular] + pmet_HMR_5284 [lysosome] => 266 ADP [lysosome] + 23 alanine [lysosome] + 17 arginine [lysosome] + 5 asparagine [lysosome] + 16 aspartate [lysosome] + 30 glutamate [lysosome] + 19 glutamine [lysosome] + 11 glycine [lysosome] + 273 H+ [lysosome] + 6 histidine [lysosome] + 41 leucine [lysosome] + 22 lysine [lysosome] + 4 methionine [lysosome] + 8 phenylalanine [lysosome] + 266 Pi [lysosome] + 10 proline [lysosome] + 16 serine [lysosome] + 12 threonine [lysosome] + 5 tryptophan [lysosome] + 7 tyrosine [lysosome] + 15 valine [lysosome]
   Genes: CTSF

52. (No16)
   7.6313e-07 prot_P43234 [extracellular] + pmet_HMR_5284 [lysosome] => 266 ADP [lysosome] + 23 alanine [lysosome] + 17 arginine [lysosome] + 5 asparagine [lysosome] + 16 aspartate [lysosome] + 30 glutamate [lysosome] + 19 glutamine [lysosome] + 11 glycine [lysosome] + 273 H+ [lysosome] + 6 histidine [lysosome] + 41 leucine [lysosome] + 22 lysine [lysosome] + 4 methionine [lysosome] + 8 phenylalanine [lysosome] + 266 Pi [lysosome] + 10 proline [lysosome] + 16 serine [lysosome] + 12 threonine [lysosome] + 5 tryptophan [lysosome] + 7 tyrosine [lysosome] + 15 valine [lysosome]
   Genes: CTSO

53. (arm)
   349 ATP + glycogenin + 698 H2O => pmet_HMR_5288  (cytosol)
   Genes: HACD1 or HACD2

54. (No1)
   pmet_HMR_5288 [cytosol] + 6.6138e-11 prot_B0YJ81 [extracellular] => 349 ADP [cytosol] + 22 alanine [cytosol] + 12 arginine [cytosol] + 12 asparagine [cytosol] + 26 aspartate [cytosol] + 6 cysteine [cytosol] + 15 glutamate [cytosol] + 14 glutamine [cytosol] + 18 glycine [cytosol] + 360 H+ [cytosol] + 9 histidine [cytosol] + 12 isoleucine [cytosol] + 39 leucine [cytosol] + 18 lysine [cytosol] + 8 methionine [cytosol] + 20 phenylalanine [cytosol] + 349 Pi [cytosol] + 15 proline [cytosol] + 31 serine [cytosol] + 25 threonine [cytosol] + 7 tryptophan [cytosol] + 13 tyrosine [cytosol] + 28 valine [cytosol]
   Genes: HACD1

55. (No2)
   pmet_HMR_5288 [cytosol] + 6.6138e-11 prot_Q6Y1H2 [extracellular] => 349 ADP [cytosol] + 22 alanine [cytosol] + 12 arginine [cytosol] + 12 asparagine [cytosol] + 26 aspartate [cytosol] + 6 cysteine [cytosol] + 15 glutamate [cytosol] + 14 glutamine [cytosol] + 18 glycine [cytosol] + 360 H+ [cytosol] + 9 histidine [cytosol] + 12 isoleucine [cytosol] + 39 leucine [cytosol] + 18 lysine [cytosol] + 8 methionine [cytosol] + 20 phenylalanine [cytosol] + 349 Pi [cytosol] + 15 proline [cytosol] + 31 serine [cytosol] + 25 threonine [cytosol] + 7 tryptophan [cytosol] + 13 tyrosine [cytosol] + 28 valine [cytosol]
   Genes: HACD2

Genes: CTSA, LGMN, CTSZ, CTSH, CTSC, CTSD, NAPSA, CTSL, CTSV, CTSK, CTSS, CTSB, TPP1, CTSW, CTSF, CTSO, HACD1, HACD2

Subsystem: Protein degradation